One subsystem of EMBL GEMs Lactobacillus florum DSM 22689 JCM 16035, a genome-scale metabolic model of Lactobacillus florum DSM 22689 JCM 16035: 47 reactions and 27 genes.
The model file names no subsystems; reactions are grouped by the subsystem or pathway that their identifiers have in BiGG, VMH, KEGG or MetaCyc, so a group may be only a fragment of its pathway.

1. Biotin synthase, EC 2.8.1.6
   Dethiobiotin + 2 Sulfur <=> Biotin + Hydrogen sulfide  (cytosol)

2. Dihydrofolate synthase, EC 6.3.2.17
   ATP + Dihydropteroate + L-Glutamate => ADP + 7,8-Dihydrofolate + H+ + Phosphate  (cytosol)
   Genes: WP_056961278.1

3. Dihydrofolate reductase, EC 1.5.1.3
   7,8-Dihydrofolate + H+ + NADPH <=> NADP+ + 5,6,7,8-Tetrahydrofolate  (cytosol)
   Genes: WP_054689734.1

4. Fe(III) reduction
   FADH2 + 2 Fe3+ => FAD + 2 Fe2+ + 2 H+  (cytosol)

5. ISC [2Fe-2S] Synthesis II
   FADH2 + 2 Fe2+ + 2 IscS with bound sulfur + IscU with bound [2Fe-2S] cluster => FAD + 6 H+ + 2 IscS sulfur acceptor protein + IscU with two bound [2Fe-2S] clusters  (cytosol)

6. ISC Cysteine desulfuration
   L-Cysteine + IscS sulfur acceptor protein => L-Alanine + IscS with bound sulfur  (cytosol)
   Genes: WP_054689980.1 or WP_056961615.1

7. Alanine transaminase
   L-Alanine + Pyridoxal 5'-phosphate => Pyridoxamine 5'-phosphate + Pyruvate  (cytosol)
   Genes: WP_056961294.1

8. Pyridoxamine 5'-phosphate oxidase, EC 1.4.3.5
   H2O + O2 + Pyridoxamine 5'-phosphate => Hydrogen peroxide + Ammonium + Pyridoxal 5'-phosphate  (cytosol)

9. D-alanine transaminase
   D-Alanine + Pyridoxal 5'-phosphate => Pyridoxamine 5'-phosphate + Pyruvate  (cytosol)
   Genes: WP_056961294.1

10. ISC [2Fe-2S] regeneration
   [2Fe-1S] desulfurated iron-sulfur cluster + IscS with bound sulfur + IscU scaffold protein => 4 H+ + IscS sulfur acceptor protein + IscU with bound [2Fe-2S] cluster  (cytosol)

11. ISC [4Fe-4S] Reduction
   FADH2 + 2 H+ + IscU with two bound [2Fe-2S] clusters => FAD + IscU with bound [4Fe-4S] cluster  (cytosol)

12. ISC [4Fe-4S] Transfer
   4 H+ + IscU with bound [4Fe-4S] cluster => [4Fe-4S] iron-sulfur cluster + IscU scaffold protein  (cytosol)

13. Lipoate synthase
   [4Fe-4S] iron-sulfur cluster + 2 S-Adenosyl-L-methionine + H+ + NAD+ + Octanoate (protein bound) => [2Fe-2S] iron-sulfur cluster + 2 5'-Deoxyadenosine + 2 Fe2+ + Lipoate (protein bound) + 2 L-Methionine + NADH  (cytosol)

14. Biotin synthase
   [2Fe-2S] iron-sulfur cluster + S-Adenosyl-L-methionine + Dethiobiotin => [2Fe-1S] desulfurated iron-sulfur cluster + Biotin + 5'-Deoxyadenosine + H+ + L-Methionine  (cytosol)

15. 5'-deoxyadenosine nuclosidase
   5'-Deoxyadenosine + H2O => 5'-deoxyribose + Adenine  (cytosol)
   Genes: WP_054690626.1

16. Glutathione oxidoreductase, EC 1.8.1.7
   Oxidized glutathione + H+ + NADPH <=> 2 Reduced glutathione + NADP+  (cytosol)
   Genes: WP_056961921.1

17. GTP cyclohydrolase I, EC 3.5.4.16
   GTP + H2O => 2-Amino-4-hydroxy-6-(erythro-1,2,3-trihydroxypropyl)dihydropteridine triphosphate + Formate + H+  (cytosol)

18. Dihydroneopterin triphosphate pyrophosphatase, EC 3.6.1.67
   2-Amino-4-hydroxy-6-(erythro-1,2,3-trihydroxypropyl)dihydropteridine triphosphate + H2O => Dihydroneopterin monophosphate + H+ + Diphosphate  (cytosol)
   Genes: WP_054689744.1

19. Dihydroneopterin monophosphate dephosphorylase, EC 3.6.1.-
   Dihydroneopterin monophosphate + H2O => Dihydroneopterin + Phosphate  (cytosol)
   Genes: WP_054689744.1

20. GTP diphosphokinase, EC 2.7.6.5
   ATP + GTP => AMP + Guanosine 3'-diphosphate 5'-triphosphate + H+  (cytosol)
   Genes: WP_056961597.1 or WP_056961671.1

21. Guanosine 3'-diphosphate 5'-triphosphate 3'-diphosphatase, EC 3.1.7.2
   Guanosine 3'-diphosphate 5'-triphosphate + H2O => GTP + Diphosphate  (cytosol)

22. Hydroxyethylthiazole kinase, EC 2.7.1.50
   4-Methyl-5-(2-hydroxyethyl)-thiazole + ATP => 4-Methyl-5-(2-phosphoethyl)-thiazole + ADP + H+  (cytosol)
   Genes: WP_035421600.1

23. Thiamine-phosphate diphosphorylase, EC 2.5.1.3
   2-Methyl-4-amino-5-hydroxymethylpyrimidine diphosphate + 4-Methyl-5-(2-phosphoethyl)-thiazole + H+ => Diphosphate + Thiamin monophosphate  (cytosol)
   Genes: WP_035421595.1 or WP_081716724.1

24. Thiamine-phosphate kinase, EC 2.7.4.16
   ATP + Thiamin monophosphate => ADP + Thiamine diphosphate  (cytosol)

25. Acidphosphatase, EC 3.1.3.2
   2 H2O + Thiamine diphosphate => H+ + 2 Phosphate + Thiamin  (cytosol)

26. Hydroxymethylpyrimidine kinase (ATP), EC 2.7.1.49
   4-Amino-5-hydroxymethyl-2-methylpyrimidine + ATP => 4-Amino-2-methyl-5-phosphomethylpyrimidine + ADP + H+  (cytosol)
   Genes: WP_035421595.1 or WP_056961841.1

27. Phosphomethylpyrimidine kinase, EC 2.7.4.7
   4-Amino-2-methyl-5-phosphomethylpyrimidine + ATP => 2-Methyl-4-amino-5-hydroxymethylpyrimidine diphosphate + ADP  (cytosol)
   Genes: WP_035421595.1 or WP_056961841.1

28. Isopentenyl-diphosphate D-isomerase, EC 5.3.3.2
   Isopentenyl diphosphate <=> Dimethylallyl diphosphate  (cytosol)
   Genes: WP_056961472.1

29. Dimethylallyltranstransferase, EC 2.5.1.1
   Dimethylallyl diphosphate + Isopentenyl diphosphate => Geranyl diphosphate + Diphosphate  (cytosol)
   Genes: WP_009166793.1

30. Geranyltranstransferase, EC 2.5.1.10
   Geranyl diphosphate + Isopentenyl diphosphate => Farnesyl diphosphate + Diphosphate  (cytosol)
   Genes: WP_009166793.1 or WP_056961859.1

31. Octaprenyl pyrophosphate synthase, EC 2.5.1.90
   Farnesyl diphosphate + 5 Isopentenyl diphosphate => All-trans-Octaprenyl diphosphate + 5 Diphosphate  (cytosol)

32. 1,4-dihydroxy-2-naphthoate octaprenyltransferase
   1,4-Dihydroxy-2-naphthoate + All-trans-Octaprenyl diphosphate => 2-Demethylmenaquinone 8 + CO2 + H+ + Diphosphate  (cytosol)

33. S-adenosylmethione:2-demethylmenaquinone methyltransferase
   2-Demethylmenaquinone 8 + S-Adenosyl-L-methionine => S-Adenosyl-L-homocysteine + H+ + Menaquinone 8  (cytosol)

34. NAD diphosphatase, EC 3.6.1.9
   H2O + NAD+ => AMP + 2 H+ + NMN  (cytosol)
   Genes: WP_009166668.1

35. NAD kinase, EC 2.7.1.23
   ATP + NAD+ => ADP + H+ + NADP+  (cytosol)
   Genes: WP_056961599.1

36. NADP phosphatase, EC 3.1.3.-
   H2O + NADP+ => NAD+ + Phosphate  (cytosol)

37. NAD synthase (nh3), EC 6.3.1.5
   ATP + Deamino-NAD+ + Ammonium => AMP + H+ + NAD+ + Diphosphate  (cytosol)
   Genes: WP_054689826.1

38. Nicotinamidase, EC 3.5.1.19
   H2O + Nicotinamide => Nicotinate + Ammonium  (cytosol)
   Genes: WP_009166849.1

39. Naphthoate synthase, EC 4.1.3.36
   O-Succinylbenzoyl-CoA => CoA + 1,4-Dihydroxy-2-naphthoate  (cytosol)

40. Octanoate non-lipoylated apo domain ligase
   ATP + H+ + Octanoate (n-C8:0) => AMP + Octanoate (protein bound) + Diphosphate  (cytosol)

41. Pantothenate kinase, EC 2.7.1.33
   ATP + (R)-Pantothenate => D-4'-Phosphopantothenate + ADP + H+  (cytosol)
   Genes: WP_009166773.1 or WP_054690165.1

42. Phosphopantothenate-cysteine ligase, EC 6.3.2.5
   D-4'-Phosphopantothenate + CTP + L-Cysteine => N-((R)-4-Phosphopantothenoyl)-L-cysteine + CMP + H+ + Diphosphate  (cytosol)
   Genes: WP_056961495.1

43. Phosphopantothenoylcysteine decarboxylase, EC 4.1.1.36
   N-((R)-4-Phosphopantothenoyl)-L-cysteine + H+ => CO2 + Pantetheine 4'-phosphate  (cytosol)
   Genes: WP_056961495.1

44. Pantetheine-phosphate adenylyltransferase, EC 2.7.7.3
   ATP + H+ + Pantetheine 4'-phosphate => Dephospho-CoA + Diphosphate  (cytosol)
   Genes: WP_009167145.1

45. Dephospho-CoA kinase, EC 2.7.1.24
   ATP + Dephospho-CoA => ADP + CoA + H+  (cytosol)
   Genes: WP_082619201.1

46. Riboflavin kinase, EC 2.7.1.26
   ATP + Riboflavin => ADP + FMN + H+  (cytosol)
   Genes: WP_035421373.1

47. FMN adenylyltransferase, EC 2.7.7.2
   ATP + FMN + H+ => FAD + Diphosphate  (cytosol)
   Genes: WP_035421373.1

Subsystem: Cofactor and Prosthetic Group Biosynthesis